filtered-Reactions.tbl (DriesClose/Validation-PaRMMoSaHN): PWY-8440
Organism: an organism or community that the file does not name
15 reactions and 4 genes.

reaction | equation | compartment | EC | gene rule | PMID
rxn01138_c0: Adenosine:phosphate alpha-D-ribosyltransferase | Phosphate + Adenosine ⇌ Adenine + Ribose 1-phosphate | cytosol | 2.4.2.1 | BCPNCO_10610 | -
rxn01859_c0: Deoxyadenosine:orthophosphate ribosyltransferase | Phosphate + Deoxyadenosine ⇌ Adenine + deoxyribose-1-phosphate | cytosol | 2.4.2.1 | BCPNCO_10610 | -
rxn01446_c0: Deoxyguanosine:orthophosphate ribosyltransferase | Phosphate + Deoxyguanosine ⇌ Guanine + deoxyribose-1-phosphate | cytosol | 2.4.2.2, 2.4.2.4 | BCPNCO_08025 or BCPNCO_10610 | -
rxn01548_c0: guanosine:phosphate alpha-D-ribosyltransferase | Phosphate + Guanosine ⇌ Ribose 1-phosphate + Guanine | cytosol | 2.4.2.1 | BCPNCO_10610 | -
rxn01358_c0: inosine:phosphate alpha-D-ribosyltransferase | Phosphate + Inosine ⇌ Ribose 1-phosphate + HYXN | cytosol | 2.4.2.1 | BCPNCO_10610 | -
rxn01985_c0: Deoxyinosine:orthophosphate ribosyltransferase | Phosphate + Deoxyinosine ⇌ HYXN + deoxyribose-1-phosphate | cytosol | 2.4.2.2, 2.4.2.4 | BCPNCO_08025 or BCPNCO_10610 | -
rxn01799_c0: deoxyuridine:orthophosphate 2-deoxy-D-ribosyltransferase | Phosphate + Deoxyuridine ⇌ Uracil + deoxyribose-1-phosphate | cytosol | 2.4.2.2, 2.4.2.4 | BCPNCO_08025 or BCPNCO_10610 | -
rxn01684_c0: purine-nucleoside:phosphate ribosyltransferase | Phosphate + Nebularine ⇌ Ribose 1-phosphate + Purine | cytosol | 2.4.2.1 | BCPNCO_10610 | -
rxn01305_c0: 1,2-Ethanediol:NAD+ oxidoreductase | NAD + 1,2-Ethanediol ⇌ H+ + NADH + Glycolaldehyde | cytosol | 1.1.1.77 | BCPNCO_19285 or BCPNCO_19935 | -
rxn01615_c0: Propane-1,2-diol:NAD+ oxidoreductase | NAD + 1,2-Propanediol ⇌ H+ + NADH + L-Lactaldehyde | cytosol | 1.1.1.77 | BCPNCO_19285 or BCPNCO_19935 | -
rxn15317_c0: (S)-Propane-1,2-diol:NAD+ oxidoreductase | NAD + (2S)-propane-1,2-diol ⇌ H+ + NADH + L-Lactaldehyde | cytosol | 1.1.1.77 | BCPNCO_19285 or BCPNCO_19935 | -
rxn01646_c0: N-Ribosylnicotinamide:orthophosphate ribosyltransferase | Phosphate + N-Ribosylnicotinamide → H+ + Ribose 1-phosphate + Nicotinamide | cytosol | 2.4.2.1 | BCPNCO_10610 | -
rxn01647_c0: Nicotinate D-ribonucleoside:orthophosphate ribosyltransferase | Phosphate + Nicotinate D-ribonucleoside → H+ + Ribose 1-phosphate + Niacin | cytosol | 2.4.2.1 | BCPNCO_10610 | -
rxn01649_c0: Xanthosine:orthophosphate ribosyltransferase | Phosphate + Xanthosine → Ribose 1-phosphate + XAN | cytosol | 2.4.2.1 | BCPNCO_10610 | -
rxn02209_c0: (R)-Propane-1,2-diol:NAD+ oxidoreductase | NAD + (R)-1,2-Propanediol ⇌ H+ + NADH + D-Lactaldehyde | cytosol | 1.1.1.77 | BCPNCO_19285 or BCPNCO_19935 | -